One subsystem of A_muciniphila_BAA835 (cumbof/muODE), a genome-scale metabolic model of an organism or community that the file does not name: 27 reactions and 6 genes.

reaction | equation | compartment | EC | gene rule | PMID
(S)-Malate:oxygen oxidoreductase | O2 + L-Malate → H2O2 + Oxaloacetate | cytosol | 1.1.5.4 | - | -
acetyl-CoA:oxaloacetate C-acetyltransferase (thioester-hydrolysing) | H2O + Acetyl-CoA + Oxaloacetate → H+ + CoA + Citrate | cytosol | 2.3.3.3, 2.3.3.16, 2.3.3.1 | NC_010655_1_1575 | -
citrate hydroxymutase | Citrate ⇌ Isocitrate | cytosol | 4.2.1.3 | NC_010655_1_907 | -
Isocitrate:NADP+ oxidoreductase (decarboxylating) | NADP + Isocitrate → CO2 + NADPH + 2-Oxoglutarate | cytosol | 1.1.1.42 | NC_010655_1_1891 | -
Isocitrate:NADP+ oxidoreductase (decarboxylating) | NADP + Isocitrate ⇌ H+ + NADPH + Oxalosuccinate | cytosol | 1.1.1.42 | NC_010655_1_1891 | -
oxalosuccinate carboxy-lyase (2-oxoglutarate-forming) | H+ + Oxalosuccinate → CO2 + 2-Oxoglutarate | cytosol | 1.1.1.42 | NC_010655_1_1891 | -
Isocitrate:NADP+ oxidoreductase | NADP + D-threo-Isocitric acid ⇌ H+ + NADPH + Oxalosuccinate | cytosol | 1.1.1.42 | NC_010655_1_1891 | -
Isocitrate:NADP+ oxidoreductase | NADP + D-erythro-Isocitric acid ⇌ H+ + NADPH + Oxalosuccinate | cytosol | 1.1.1.42 | NC_010655_1_1891 | -
isocitrate hydro-lyase (cis-aconitate-forming) | Isocitrate ⇌ H2O + cis-Aconitate | cytosol | 4.2.1.3 | NC_010655_1_907 | -
citrate hydro-lyase (cis-aconitate-forming) | Citrate ⇌ H2O + cis-Aconitate | cytosol | 4.2.1.3 | NC_010655_1_907 | -
isocitrate hydro-lyase (cis-aconitate-forming) | D-threo-Isocitric acid ⇌ H2O + cis-Aconitate | cytosol | 4.2.1.3 | NC_010655_1_907 | -
isocitrate hydro-lyase (cis-aconitate-forming) | D-erythro-Isocitric acid ⇌ H2O + cis-Aconitate | cytosol | 4.2.1.3 | NC_010655_1_907 | -
citrate hydroxymutase | Citrate ⇌ D-threo-Isocitric acid | cytosol | 4.2.1.3 | NC_010655_1_907 | -
Isocitrate:NADP+ oxidoreductase (decarboxylating) | NADP + D-threo-Isocitric acid → CO2 + NADPH + 2-Oxoglutarate | cytosol | 1.1.1.42 | NC_010655_1_1891 | -
citrate hydroxymutase | Citrate ⇌ D-erythro-Isocitric acid | cytosol | 4.2.1.3 | NC_010655_1_907 | -
Isocitrate:NADP+ oxidoreductase (decarboxylating) | NADP + D-erythro-Isocitric acid → CO2 + NADPH + 2-Oxoglutarate | cytosol | 1.1.1.42 | NC_010655_1_1891 | -
(S)-malate hydro-lyase (fumarate-forming) | L-Malate ⇌ H2O + Fumarate | cytosol | 4.2.1.2 | NC_010655_1_2154 | -
fumarate reductase | Fumarate + Menaquinol 8 → Succinate + Menaquinone 8 | cytosol | 1.3.5.1 | NC_010655_1_1083 or NC_010655_1_987 | -
fumarate reductase complex (i.e. FRD, involved in anaerobic respiration, repressed in aerobic respiration) | Succinate + Ubiquinone-8 → Fumarate + Ubiquinol-8 | cytosol | 1.3.5.1 | NC_010655_1_1083 or NC_010655_1_987 | -
fumarate reductase | Fumarate + 2-Demethylmenaquinol 8 → Succinate + 2-Demethylmenaquinone 8 | cytosol | 1.3.5.1 | NC_010655_1_1083 or NC_010655_1_987 | -
Succinic dehydrogenase | Succinate + Ubiquinone-6 → Fumarate + Ubiquinol-6 | cytosol | 1.3.5.1 | NC_010655_1_1083 or NC_010655_1_987 | -
fumarate reductase | Fumarate + Menaquinol6 → Succinate + Menaquinone6 | cytosol | 1.3.5.1 | NC_010655_1_1083 or NC_010655_1_987 | -
succinate dehydrogenase (menaquinol 7:0 proton) | Fumarate [cytosol] + mql7 [extracellular space] ⇌ Succinate [cytosol] + Menaquinone 7 [extracellular space] | several | 1.3.5.1 | NC_010655_1_1083 or NC_010655_1_987 | -
MDH4 | L-Malate + Menaquinone6 → Oxaloacetate + Menaquinol6 | cytosol | 1.1.5.4 | - | -
succinate dehydrogenase (methylmenaquinol 7: 0proton) | Fumarate [cytosol] + methymenaquinol 7 [extracellular space] → Succinate [cytosol] + methylmenaquinone 7 [extracellular space] | several | 1.3.5.1 | NC_010655_1_1083 or NC_010655_1_987 | -
Malate dehydrogenase (menaquinone 8 as acceptor) | L-Malate + Menaquinone 8 → Oxaloacetate + Menaquinol 8 | cytosol | 1.1.5.4 | - | -
FAD-dependent malate dehydrogenase | L-Malate + Ubiquinone-8 → Oxaloacetate + Ubiquinol-8 | cytosol | 1.1.5.4 | - | -

Subsystem: partial TCA cycle (obligate autotrophs)